C5-Branched dibasic acid metabolism in Haemophilus influenzae (strain R2846 / 12)
Subsystem of Path2Models BMID000000142632, a genome-scale metabolic model of Haemophilus influenzae (strain R2846 / 12). It holds 5 reactions and 7 genes.
The model assigns no subsystems; reactions are grouped by the KEGG pathway of their KEGG reaction, so a group may be only a fragment of its pathway. Arrows are two-way because the pipeline did not curate directions.

1. R03898 (MNXR15483_i), EC 4.2.1.35
   H2O + citraconate(2-) <=> D-erythro-3-methylmalate(2-)  (intracellular)
   Genes: R2846_1322 or R2846_1323

2. (2R,3S)-3-methylmalate:NAD+ oxidoreductase (MNXR14719_i), EC 1.1.1.85, 1.1.1.n5
   NADH(2-) + CO(2) + 2-oxobutanoate <=> D-erythro-3-methylmalate(2-) + NAD(+)  (intracellular)
   Genes: R2846_1324

3. (R)-2-Methylmalate hydro-lyase (MNXR7636_i), EC 4.2.1.35
   H2O + citraconate(2-) <=> D-citramalate(2-)  (intracellular)
   Genes: R2846_1322 or R2846_1323

4. pyruvate:pyruvate acetaldehydetransferase (decarboxylating) (MNXR392_i), EC 2.2.1.6, 4.1.3.18
   H(+) + 2 pyruvate <=> CO(2) + 2-acetyllactate  (intracellular)
   Genes: R2846_1058 or R2846_1059 or R2846_1589

5. Itaconate:CoA ligase (ADP-forming) (MNXR3139_i), EC 6.2.1.5
   CoA + itaconate(2-) + ATP <=> itaconyl-CoA(5-) + ADP + phosphate  (intracellular)
   Genes: R2846_1148